One subsystem of Tepidimicrobiaceae_MAG_08_testmultiplegenomes (TheMEMOLab/SalmonMicrobialGenomeAtlas_SMGA), a genome-scale metabolic model of an organism or community that the file does not name: 13 reactions and 11 genes.
The model file names no subsystems; reactions are grouped by the subsystem or pathway that their identifiers have in BiGG, VMH, KEGG or MetaCyc, so a group may be only a fragment of its pathway.

1. NAD plus phosphohydrolase, EC 3.6.1.22, 3.6.1.9
   H2O + Nicotinamide adenine dinucleotide => 2 H+ + AMP + NMN  (cytosol)
   Genes: Tepidimicrobiaceae_MAG_08__testmultiplegenomes.RAST.CDS.991

2. ATP nicotinamide nucleotide adenylyltransferase, EC 2.7.7.1, 2.7.7.18
   ATP + NMN => Diphosphate + Nicotinamide adenine dinucleotide  (cytosol)
   Genes: Tepidimicrobiaceae_MAG_08__testmultiplegenomes.RAST.CDS.570

3. Nicotinamide D ribonucleotide amidohydrolase, EC 3.5.1.42
   H2O + NMN <=> Ammonium + Nicotinate D-ribonucleotide  (cytosol)
   Genes: Tepidimicrobiaceae_MAG_08__testmultiplegenomes.RAST.CDS.1510

4. Nicotinate D ribonucleotide diphosphate phosphoribosyltransferase, EC 2.4.2.11
   Diphosphate + Nicotinate D-ribonucleotide <=> 5-Phospho-alpha-D-ribose 1-diphosphate + Nicotinate  (cytosol)
   Genes: Tepidimicrobiaceae_MAG_08__testmultiplegenomes.RAST.CDS.1755

5. Nicotinate D ribonucleoside orthophosphate ribosyltransferase, EC 2.4.2.1
   Phosphate + Nicotinate D-ribonucleoside <=> H+ + Nicotinate + Alpha-D-Ribose 1-phosphate  (cytosol)
   Genes: Tepidimicrobiaceae_MAG_08__testmultiplegenomes.RAST.CDS.273 or Tepidimicrobiaceae_MAG_08__testmultiplegenomes.RAST.CDS.763

6. nicotinic acid mononucleotide pyrophosphorylase, EC 2.4.2.11, 6.3.4.21
   ATP + H2O + 5-Phospho-alpha-D-ribose 1-diphosphate + Nicotinate => H+ + ADP + Phosphate + Diphosphate + Nicotinate D-ribonucleotide  (cytosol)
   Genes: Tepidimicrobiaceae_MAG_08__testmultiplegenomes.RAST.CDS.1755

7. ATP nicotinamide nucleotide adenylyltransferase, EC 2.7.7.1, 2.7.7.18
   ATP + Nicotinate D-ribonucleotide <=> Diphosphate + Deamino-NAD+  (cytosol)
   Genes: Tepidimicrobiaceae_MAG_08__testmultiplegenomes.RAST.CDS.570

8. deamido NAD plus ammonia ligase AMP forming, EC 6.3.1.5, 6.3.5.1
   ATP + Ammonium + Deamino-NAD+ => 2 H+ + Diphosphate + AMP + Nicotinamide adenine dinucleotide  (cytosol)
   Genes: Tepidimicrobiaceae_MAG_08__testmultiplegenomes.RAST.CDS.1077

9. Nicotinate D ribonucleotide phosphohydrolase, EC 3.1.3.5
   H2O + Nicotinate D-ribonucleotide => Phosphate + Nicotinate D-ribonucleoside  (cytosol)
   Genes: Tepidimicrobiaceae_MAG_08__testmultiplegenomes.RAST.CDS.681

10. N Ribosylnicotinamide orthophosphate ribosyltransferase, EC 2.4.2.1
   Phosphate + N Ribosylnicotinamide <=> H+ + Nicotinamide + Alpha-D-Ribose 1-phosphate  (cytosol)
   Genes: Tepidimicrobiaceae_MAG_08__testmultiplegenomes.RAST.CDS.763 or Tepidimicrobiaceae_MAG_08__testmultiplegenomes.RAST.CDS.273

11. Nicotinamide amidohydrolase, EC 3.5.1.19, 3.5.1.4
   H2O + Nicotinamide => Ammonium + Nicotinate  (cytosol)
   Genes: Tepidimicrobiaceae_MAG_08__testmultiplegenomes.RAST.CDS.519 or Tepidimicrobiaceae_MAG_08__testmultiplegenomes.RAST.CDS.520

12. Nicotinamide ribonucleotide phosphohydrolase, EC 3.1.3.5
   H2O + NMN => Phosphate + N Ribosylnicotinamide  (cytosol)
   Genes: Tepidimicrobiaceae_MAG_08__testmultiplegenomes.RAST.CDS.681

13. ATP NAD plus 2 phosphotransferase, EC 2.7.1.23
   ATP + Nicotinamide adenine dinucleotide <=> H+ + ADP + Nicotinamide adenine dinucleotide phosphate  (cytosol)
   Genes: Tepidimicrobiaceae_MAG_08__testmultiplegenomes.RAST.CDS.891

Genes: Tepidimicrobiaceae_MAG_08__testmultiplegenomes.RAST.CDS.991, Tepidimicrobiaceae_MAG_08__testmultiplegenomes.RAST.CDS.891, Tepidimicrobiaceae_MAG_08__testmultiplegenomes.RAST.CDS.570, Tepidimicrobiaceae_MAG_08__testmultiplegenomes.RAST.CDS.1077, Tepidimicrobiaceae_MAG_08__testmultiplegenomes.RAST.CDS.519, Tepidimicrobiaceae_MAG_08__testmultiplegenomes.RAST.CDS.520, Tepidimicrobiaceae_MAG_08__testmultiplegenomes.RAST.CDS.1755, Tepidimicrobiaceae_MAG_08__testmultiplegenomes.RAST.CDS.763, Tepidimicrobiaceae_MAG_08__testmultiplegenomes.RAST.CDS.273, Tepidimicrobiaceae_MAG_08__testmultiplegenomes.RAST.CDS.1510, Tepidimicrobiaceae_MAG_08__testmultiplegenomes.RAST.CDS.681

Subsystem: Nicotinate and nicotinamide metabolism